One subsystem of AGORA2 Klebsiella pneumoniae VAKPC278, a genome-scale metabolic model of Klebsiella pneumoniae VAKPC278, version 2.01: 6 reactions and 18 genes.
Reactions are grouped by the subsystem they have in other AGORA2 strains.

reaction | equation | compartment | EC | gene rule | PMID
Retinol Dehydrogenase (All-Trans) | NAD+ + All-trans-Retinol <-> H+ + NADH + All-trans-Retinal | cytoplasm | 1.1.1.1, 1.1.1.105 | WP_004151585.1 or WP_002886990.1 or WP_002901714.1 or WP_002901258.1 or Y976_RS21010 or WP_004151427.1 or Y976_RS18560 or Y976_RS09450 or Y976_RS06260 or WP_002904422.1 or Y976_RS10220 or Y976_RS0125795 | -
Retinal Dehydrogenase | H2O + NAD+ + All-trans-Retinal -> 2 H+ + NADH + all-trans-retinoate | cytoplasm | 1.2.1.36 | Y976_RS21820 or WP_004151587.1 | -
Retinol Isomerase (11-Cis) | All-trans-Retinol <-> 11-cis-retinol | cytoplasm | 5.2.1.7 | WP_002922909.1 | -
Long-Chain-Alcohol O-Fatty-Acyltransferase | Palmitoyl-CoA (n-C16:0CoA) + 11-cis-retinol <-> 11-Cis-Retinyl-Palmitate + CoA | cytoplasm | 2.3.1.75, 2.3.1.76, 2.3.1.135 | WP_002913196.1 or Y976_RS16090 or WP_002913722.1 | -
Acyl-CoA:retinol O-acyltransferase | Acyl coenzyme A + All-trans-Retinol <-> Retinyl Ester + CoA + H+ | cytoplasm | - | WP_002913196.1 or Y976_RS16090 or WP_002913722.1 | -
retinal:NAD+ oxidoreductase | 9-cis-Retinal + H2O + NAD+ <-> 9-cis-retinoate + 2 H+ + NADH | cytoplasm | - | WP_004151587.1 or Y976_RS21820 | -

Subsystem: Vitamin A metabolism